One subsystem of Lactobacillus delbrueckii subsp. lactis DSM 20072 strain DSM 20072 (Tjmoutinho/Lactobacillus), a genome-scale metabolic model of Lactobacillus delbrueckii subsp. lactis DSM 20072: 7 reactions and 5 genes.
The model file names no subsystems; reactions are grouped by the subsystem or pathway that their identifiers have in BiGG, VMH, KEGG or MetaCyc, so a group may be only a fragment of its pathway.

- H2O + NAD + 3-Methylsalicylaldehyde ⇌ NADH + 2 H+ + 3-Methylsalicylate in the cytosol. rxn04723 (EC 1.2.1.-), encoded by 888027_._7_._peg_._595.
- NAD + (2-Naphthyl)methanol ⇌ NADH + H+ + 2-Naphthaldehyde in the cytosol. (2-naphthyl)methanol:NAD+ oxidoreductase (EC 1.1.1.1), encoded by 888027_._7_._peg_._1639 or 888027_._7_._peg_._2789 or 888027_._7_._peg_._850 or 888027_._7_._peg_._988.
- H2O + NAD + 2-Naphthaldehyde ⇌ NADH + 2 H+ + 2-Naphthoic acid in the cytosol. rxn04737 (EC 1.2.1.-), encoded by 888027_._7_._peg_._595.
- H2O + NAD + Salicylaldehyde ⇌ NADH + 2 H+ + SALC in the cytosol. salicylaldehyde:NAD+ oxidoreductase (EC 1.2.1.-, 1.2.1.65), encoded by 888027_._7_._peg_._595.
- NAD + 1-Naphthalenemethanol ⇌ NADH + H+ + 1-Naphthaldehyde in the cytosol. 1-hydroxymethylnaphthalene:NAD+ oxidoreductase (EC 1.1.1.1), encoded by 888027_._7_._peg_._1639 or 888027_._7_._peg_._2789 or 888027_._7_._peg_._850 or 888027_._7_._peg_._988.
- H2O + NAD + 1-Naphthaldehyde ⇌ NADH + 2 H+ + 1-Naphthoic acid in the cytosol. rxn04727 (EC 1.2.1.-), encoded by 888027_._7_._peg_._595.
- H2O + NAD + 4-Hydroxymethylsalicylaldehyde ⇌ NADH + 2 H+ + 4-Hydroxymethylsalicylate in the cytosol. rxn04744 (EC 1.2.1.-), encoded by 888027_._7_._peg_._595.

Subsystem: Naphthalene degradation